Alanine and aspartate metabolism in Streptococcus agalactiae PR06
Subsystem of AGORA2 Streptococcus agalactiae PR06, a genome-scale metabolic model of Streptococcus agalactiae PR06, version 2.01. It holds 8 reactions and 8 genes.

- L-alanine ⇌ D-alanine in the cytosol. Alanine Racemase (EC 5.1.1.1), encoded by 1279012.3.617.peg.
- 2 D-alanine + ATP → ADP + D-Alanyl-D-alanine + proton + hydrogenphosphate in the cytosol. D-alanine--D-alanine ligase (EC 6.3.2.4), no gene assigned.
- N-acetyl-L-aspartate(2-) + Water → Acetate + L-aspartate in the cytosol. N-Acetyl-L-Aspartate Amidohydrolase (EC 3.5.1.15), encoded by G423_RS0103205.
- L-aspartate + ATP + L-citrulline ⇌ AMP + N(omega)-(L-Arginino)succinate + proton + Diphosphate in the cytosol. argininosuccinate synthase, reversible (EC 6.3.4.5), encoded by 1279012.3.1652_23.peg.
- N(omega)-(L-Arginino)succinate ⇌ L-arginine + Fumarate in the cytosol. Argininosuccinate Lyase (EC 4.3.2.1), encoded by 1279012.3.1653_26.peg or 1279012.3.1773_25.peg.
- L-aspartate + ATP + Ammonium → AMP + L-asparagine + proton + Diphosphate in the cytosol. asparagine synthetase (EC 6.3.1.1), encoded by 1279012.3.1292.peg.
- L-asparagine + Water → L-aspartate + Ammonium in the cytosol. L-Asparagine Amidohydrolase / Cyanoamino Acid Metabolism / Nitrogen Metabolism Ec:3.5.1.1 Ec:3.5.1.38, encoded by 1279012.3.622_15.peg.
- 2-Oxoglutarate + L-aspartate ⇌ L-glutamate + Oxaloacetate in the cytosol. Aspartate Transaminase (EC 2.6.1.1), encoded by 1279012.3.1475.peg.

Genes: 1279012.3.617.peg, 1279012.3.1653_26.peg, 1279012.3.1773_25.peg, 1279012.3.1652_23.peg, 1279012.3.1292.peg, 1279012.3.1475.peg, G423_RS0103205, 1279012.3.622_15.peg